One subsystem of SRR9220730.asm1 (Gibbons-Lab/2021_microbiome_course_data), a genome-scale metabolic model of an organism or community that the file does not name: 3 reactions and 4 genes.
The model file names no subsystems; reactions are grouped by the subsystem or pathway that their identifiers have in BiGG, VMH, KEGG or MetaCyc, so a group may be only a fragment of its pathway.

reaction | equation | compartment | EC | gene rule | PMID
Phosphoribosylamine---glycine ligase | ATP + Glycine + 5-Phospho-beta-D-ribosylamine <-> ADP + N1-(5-Phospho-D-ribosyl)glycinamide + H+ + Phosphate | cytosol | 6.3.4.13 | k141_58_130 | -
Phosphoribosylformylglycinamidine cyclo-ligase | ATP + 2-(Formamido)-N1-(5-phospho-D-ribosyl)acetamidine -> ADP + 5-amino-1-(5-phospho-D-ribosyl)imidazole + Phosphate + H+ | cytosol | 6.3.3.1 | k141_58_129 | -
Phosphoribosylaminoimidazole carboxylase  ATP dependent | 5-amino-1-(5-phospho-D-ribosyl)imidazole + ATP + CO2 + H2O -> 5-amino-1-(5-phospho-D-ribosyl)imidazole-4-carboxylate + ADP + 2 H+ + Phosphate | cytosol | - | k141_58_136 and k141_58_137 | -

Subsystem: Purine metabolism (De novo)